A KEGG organism pathway
Organism: Burkholderia pseudomallei MSHR511 (Prokaryotes > Bacteria > Betaproteobacteria > Burkholderia)
The steps and any description are KEGG's general ones. This genome's genes are matched to them by orthology.

Reaction sequence 1:
(1) 5-Phospho-alpha-D-ribose 1-diphosphate + L-Glutamine => 5-Phosphoribosylamine. 5-Phosphoribosylamine + Diphosphate + L-Glutamate <=> L-Glutamine + 5-Phospho-alpha-D-ribose 1-diphosphate + H2O (R01072, EC 2.4.2.14). Catalysed by amidophosphoribosyltransferase: purF (BBQ_4450).
(2) 5-Phosphoribosylamine => 5'-Phosphoribosylglycinamide. ATP + 5-Phosphoribosylamine + Glycine <=> ADP + Orthophosphate + 5'-Phosphoribosylglycinamide (R04144, EC 6.3.4.13). Catalysed by phosphoribosylamine---glycine ligase: purD (BBQ_2298).
(3) 5'-Phosphoribosylglycinamide => 5'-Phosphoribosyl-N-formylglycinamide. 10-Formyltetrahydrofolate + 5'-Phosphoribosylglycinamide <=> Tetrahydrofolate + 5'-Phosphoribosyl-N-formylglycinamide (R04325, EC 2.1.2.2). Catalysed by phosphoribosylglycinamide formyltransferase 1: purN (BBQ_2537). Alternatively: Formate + ATP + 5'-Phosphoribosylglycinamide <=> ADP + Orthophosphate + 5'-Phosphoribosyl-N-formylglycinamide (R06974, EC 6.3.1.21). Catalysed by phosphoribosylglycinamide formyltransferase 2: purT (BBQ_2333).
(4) 5'-Phosphoribosyl-N-formylglycinamide => 2-(Formamido)-N1-(5'-phosphoribosyl)acetamidine. ATP + 5'-Phosphoribosyl-N-formylglycinamide + L-Glutamine + H2O <=> ADP + Orthophosphate + 2-(Formamido)-N1-(5'-phosphoribosyl)acetamidine + L-Glutamate (R04463, EC 6.3.5.3). Catalysed by phosphoribosylformylglycinamidine synthase: purL (BBQ_1283).
(5) 2-(Formamido)-N1-(5'-phosphoribosyl)acetamidine => Aminoimidazole ribotide. ATP + 2-(Formamido)-N1-(5'-phosphoribosyl)acetamidine <=> ADP + Orthophosphate + Aminoimidazole ribotide (R04208, EC 6.3.3.1). Catalysed by phosphoribosylformylglycinamidine cyclo-ligase: purM (BBQ_492).
(6) Aminoimidazole ribotide => 5-Carboxyamino-1-(5-phospho-D-ribosyl)imidazole. ATP + Aminoimidazole ribotide + HCO3- <=> ADP + Orthophosphate + 5-Carboxyamino-1-(5-phospho-D-ribosyl)imidazole (R07404, EC 6.3.4.18). Catalysed by 5-(carboxyamino)imidazole ribonucleotide synthase: purK (BBQ_2648).
(7) 5-Carboxyamino-1-(5-phospho-D-ribosyl)imidazole <=> 1-(5-Phospho-D-ribosyl)-5-amino-4-imidazolecarboxylate (R07405, EC 5.4.99.18). Catalysed by 5-(carboxyamino)imidazole ribonucleotide mutase: purE (BBQ_2649).
(8) 1-(5-Phospho-D-ribosyl)-5-amino-4-imidazolecarboxylate <=> 1-(5'-Phosphoribosyl)-5-amino-4-(N-succinocarboxamide)-imidazole. ATP + 1-(5-Phospho-D-ribosyl)-5-amino-4-imidazolecarboxylate + L-Aspartate <=> ADP + Orthophosphate + 1-(5'-Phosphoribosyl)-5-amino-4-(N-succinocarboxamide)-imidazole (R04591, EC 6.3.2.6). Catalysed by phosphoribosylaminoimidazole-succinocarboxamide synthase: purC (BBQ_2650).
(9) 1-(5'-Phosphoribosyl)-5-amino-4-(N-succinocarboxamide)-imidazole <=> 1-(5'-Phosphoribosyl)-5-amino-4-imidazolecarboxamide. 1-(5'-Phosphoribosyl)-5-amino-4-(N-succinocarboxamide)-imidazole <=> Fumarate + 1-(5'-Phosphoribosyl)-5-amino-4-imidazolecarboxamide (R04559, EC 4.3.2.2). Catalysed by adenylosuccinate lyase: purB (BBQ_377).
(10) 1-(5'-Phosphoribosyl)-5-amino-4-imidazolecarboxamide => 1-(5'-Phosphoribosyl)-5-formamido-4-imidazolecarboxamide. 10-Formyltetrahydrofolate + 1-(5'-Phosphoribosyl)-5-amino-4-imidazolecarboxamide <=> Tetrahydrofolate + 1-(5'-Phosphoribosyl)-5-formamido-4-imidazolecarboxamide (R04560, EC 2.1.2.3). Catalysed by phosphoribosylaminoimidazolecarboxamide formyltransferase / IMP cyclohydrolase: purH (BBQ_412).
(11) 1-(5'-Phosphoribosyl)-5-formamido-4-imidazolecarboxamide <=> IMP. IMP + H2O <=> 1-(5'-Phosphoribosyl)-5-formamido-4-imidazolecarboxamide (R01127, EC 3.5.4.10). Catalysed by phosphoribosylaminoimidazolecarboxamide formyltransferase / IMP cyclohydrolase: purH.

Reaction sequence 2 (genes listed for only part of it):
(1) AMP => IMP. Reaction R00181. No gene is listed for this step.
(2) IMP => Inosine. IMP + H2O <=> Inosine + Orthophosphate (R01126, EC 3.1.3.5). Catalysed by 5'/3'-nucleotidase: surE (BBQ_1372).
(3) From the substrate of step 1: AMP => Adenosine. AMP + H2O <=> Adenosine + Orthophosphate (R00183, EC 3.1.3.5). Catalysed by 5'/3'-nucleotidase: surE.
(4) Adenosine => Inosine. Adenosine + H2O <=> Inosine + Ammonia (R01560, EC 3.5.4.4). Catalysed by purine-nucleoside/S-methyl-5'-thioadenosine phosphorylase / adenosine deaminase: BBQ_1404.
(5) Inosine <=> Hypoxanthine. Inosine + Orthophosphate <=> Hypoxanthine + alpha-D-Ribose 1-phosphate (R01863, EC 2.4.2.1). Catalysed by purine-nucleoside/S-methyl-5'-thioadenosine phosphorylase / adenosine deaminase: BBQ_1404.
(6) Hypoxanthine => Xanthine. Hypoxanthine + NAD+ + H2O <=> Xanthine + NADH + H+ (R01768, EC 1.17.1.4). Catalysed by xanthine dehydrogenase small subunit: xdhA (BBQ_584); xanthine dehydrogenase large subunit: xdhB (BBQ_585).
(7) Xanthine => Urate. Xanthine + NAD+ + H2O <=> Urate + NADH + H+ (R02103, EC 1.17.1.4). Catalysed by xanthine dehydrogenase small subunit: xdhA; xanthine dehydrogenase large subunit: xdhB.

Reaction sequence 3:
(1) IMP => Xanthosine 5'-phosphate. IMP + NAD+ + H2O <=> Xanthosine 5'-phosphate + NADH + H+ (R01130, EC 1.1.1.205). Catalysed by IMP dehydrogenase: guaB (BBQ_1206).
(2) Xanthosine 5'-phosphate => GMP. ATP + Xanthosine 5'-phosphate + Ammonia <=> AMP + Diphosphate + GMP (R01230, EC 6.3.5.2). Catalysed by GMP synthase (glutamine-hydrolysing): guaA (BBQ_1208), BBQ_3406. Alternatively: ATP + Xanthosine 5'-phosphate + L-Glutamine + H2O <=> AMP + Diphosphate + GMP + L-Glutamate (R01231, EC 6.3.5.2). Catalysed by GMP synthase (glutamine-hydrolysing): guaA, BBQ_3406.
(3) GMP <=> GDP. ATP + GMP <=> ADP + GDP (R00332, EC 2.7.4.8). Catalysed by guanylate kinase: gmk (BBQ_736).
(4) GDP <=> GTP. ATP + GDP <=> ADP + GTP (R00330, EC 2.7.4.6). Catalysed by nucleoside-diphosphate kinase: BBQ_1380.

Reaction sequence 4:
(1) IMP => N6-(1,2-Dicarboxyethyl)-AMP. GTP + IMP + L-Aspartate <=> GDP + Orthophosphate + N6-(1,2-Dicarboxyethyl)-AMP (R01135, EC 6.3.4.4). Catalysed by adenylosuccinate synthase: purA (BBQ_1394).
(2) N6-(1,2-Dicarboxyethyl)-AMP => AMP. N6-(1,2-Dicarboxyethyl)-AMP <=> Fumarate + AMP (R01083, EC 4.3.2.2). Catalysed by adenylosuccinate lyase: purB.
(3) AMP <=> ADP. ATP + AMP <=> 2 ADP (R00127, EC 2.7.4.3). Catalysed by adenylate kinase: adk (BBQ_2573).
(4) ADP <=> ATP. ATP + NDP <=> ADP + Nucleoside triphosphate (R00331, EC 2.7.4.6). Catalysed by nucleoside-diphosphate kinase: BBQ_1380.

Reaction sequence 5:
(1) ADP => dADP. dADP + Thioredoxin disulfide + H2O <=> Thioredoxin + ADP (R02017, EC 1.17.4.1). Catalysed by ribonucleoside-diphosphate reductase alpha chain: BBQ_312, BBQ_3822, BBQ_5716; ribonucleoside-diphosphate reductase beta chain: BBQ_313.
(2) dADP <=> dATP. ATP + dADP <=> ADP + dATP (R01137, EC 2.7.4.6). Catalysed by nucleoside-diphosphate kinase: BBQ_1380.
(3) New starting compound: GDP => dGDP. dGDP + Thioredoxin disulfide + H2O <=> GDP + Thioredoxin (R02019, EC 1.17.4.1). Catalysed by ribonucleoside-diphosphate reductase alpha chain: BBQ_312, BBQ_3822, BBQ_5716; ribonucleoside-diphosphate reductase beta chain: BBQ_313.
(4) dGDP <=> dGTP. ATP + dGDP <=> ADP + dGTP (R01857, EC 2.7.4.6). Catalysed by nucleoside-diphosphate kinase: BBQ_1380.
(5) New starting compound: CDP => dCDP. dCDP + Thioredoxin disulfide + H2O <=> Thioredoxin + CDP (R02024, EC 1.17.4.1). Catalysed by ribonucleoside-diphosphate reductase alpha chain: BBQ_312, BBQ_3822, BBQ_5716; ribonucleoside-diphosphate reductase beta chain: BBQ_313.
(6) dCDP => dCTP. ATP + dCDP <=> ADP + dCTP (R02326, EC 2.7.4.6). Catalysed by nucleoside-diphosphate kinase: BBQ_1380.
(7) New starting compound: UDP => dUDP. dUDP + Thioredoxin disulfide + H2O <=> Thioredoxin + UDP (R02018, EC 1.17.4.1). Catalysed by ribonucleoside-diphosphate reductase alpha chain: BBQ_312, BBQ_3822, BBQ_5716; ribonucleoside-diphosphate reductase beta chain: BBQ_313.
(8) dUDP => dUTP. ATP + dUDP <=> ADP + dUTP (R02331, EC 2.7.4.6). Catalysed by nucleoside-diphosphate kinase: BBQ_1380.

Reaction sequence 6:
(1) GMP => Guanosine. GMP + H2O <=> Guanosine + Orthophosphate (R01227, EC 3.1.3.5). Catalysed by 5'/3'-nucleotidase: surE.
(2) Guanosine <=> Guanine. Guanosine + Orthophosphate <=> Guanine + alpha-D-Ribose 1-phosphate (R02147, EC 2.4.2.1). Catalysed by purine-nucleoside/S-methyl-5'-thioadenosine phosphorylase / adenosine deaminase: BBQ_1404.
(3) Guanine => Xanthine. Guanine + H2O <=> Xanthine + Ammonia (R01676, EC 3.5.4.3). Catalysed by guanine deaminase: guaD (BBQ_762).
(4) Xanthine => Urate. Reaction R02103 (xdhA, xdhB), as in step 7 of reaction sequence 2.

Reaction sequence 7 (genes listed for only part of it):
(1) Xanthine => Urate. Reaction R02103 (xdhA, xdhB), as in step 7 of reaction sequence 2.
(2) Urate => 5-Hydroxyisourate. Reaction R02106 or R09514. No gene is listed for this step.
(3) 5-Hydroxyisourate => 5-Hydroxy-2-oxo-4-ureido-2,5-dihydro-1H-imidazole-5-carboxylate. 5-Hydroxyisourate + H2O <=> 5-Hydroxy-2-oxo-4-ureido-2,5-dihydro-1H-imidazole-5-carboxylate (R06601, EC 3.5.2.17). Catalysed by 5-hydroxyisourate hydrolase: uraH (BBQ_1224).
(4) 5-Hydroxy-2-oxo-4-ureido-2,5-dihydro-1H-imidazole-5-carboxylate => (S)-Allantoin. 5-Hydroxy-2-oxo-4-ureido-2,5-dihydro-1H-imidazole-5-carboxylate <=> (S)-Allantoin + CO2 (R06604, EC 4.1.1.97). Catalysed by 2-oxo-4-hydroxy-4-carboxy-5-ureidoimidazoline decarboxylase: uraD (BBQ_1219).
(5) (S)-Allantoin <=> Allantoate. (S)-Allantoin + H2O <=> Allantoate (R02425, EC 3.5.2.5). Catalysed by allantoinase: BBQ_1558; allantoinase: BBQ_1218.
(6) Allantoate <=> Urea. Allantoate + H2O <=> (S)-Ureidoglycolate + Urea (R02422, EC 3.5.3.4). Catalysed by allantoicase: alc (BBQ_360), alc (BBQ_1220).

Further reactions:
D-Ribose 5-phosphate => 5-Phospho-alpha-D-ribose 1-diphosphate. ATP + D-Ribose 5-phosphate <=> AMP + 5-Phospho-alpha-D-ribose 1-diphosphate (R01049, EC 2.7.6.1). Catalysed by ribose-phosphate pyrophosphokinase: prs (BBQ_2884).
1-(5'-Phosphoribosyl)-5-amino-4-imidazolecarboxamide <=> 5-Amino-4-imidazolecarboxyamide. 1-(5'-Phosphoribosyl)-5-amino-4-imidazolecarboxamide + Diphosphate <=> 5-Amino-4-imidazolecarboxyamide + 5-Phospho-alpha-D-ribose 1-diphosphate (R04378, EC 2.4.2.7). Catalysed by adenine phosphoribosyltransferase: apt (BBQ_2864).
AMP => Adenine. AMP + H2O <=> Adenine + D-Ribose 5-phosphate (R00182, EC 3.2.2.4). Catalysed by AMP nucleosidase: amn (BBQ_4358).
Adenine => Hypoxanthine. Adenine + H2O <=> Hypoxanthine + Ammonia (R01244, EC 3.5.4.2). Catalysed by adenine deaminase: add (BBQ_764).
Hypoxanthine => IMP. IMP + Diphosphate <=> Hypoxanthine + 5-Phospho-alpha-D-ribose 1-diphosphate (R01132, EC 2.4.2.8). Catalysed by hypoxanthine phosphoribosyltransferase: BBQ_307.
dAMP <=> dADP. ATP + dAMP <=> ADP + dADP (R01547, EC 2.7.4.3). Catalysed by adenylate kinase: adk.
dAMP <=> Deoxyadenosine. dAMP + H2O <=> Deoxyadenosine + Orthophosphate (R02088, EC 3.1.3.5). Catalysed by 5'/3'-nucleotidase: surE.
AMP <=> Adenine. AMP + Diphosphate <=> Adenine + 5-Phospho-alpha-D-ribose 1-diphosphate (R00190, EC 2.4.2.7). Catalysed by adenine phosphoribosyltransferase: apt.
Adenosine <=> AMP. ATP + Adenosine <=> ADP + AMP (R00185, EC 2.7.1.20). Catalysed by adenosine kinase: BBQ_317.
Adenosine <=> Adenine. Adenosine + Orthophosphate <=> Adenine + alpha-D-Ribose 1-phosphate (R01561, EC 2.4.2.1). Catalysed by purine-nucleoside/S-methyl-5'-thioadenosine phosphorylase / adenosine deaminase: BBQ_1404.
Xanthine => Xanthosine 5'-phosphate. Xanthosine 5'-phosphate + Diphosphate <=> Xanthine + 5-Phospho-alpha-D-ribose 1-diphosphate (R02142, EC 2.4.2.8). Catalysed by hypoxanthine phosphoribosyltransferase: BBQ_307.
Xanthosine 5'-phosphate => Xanthosine. Xanthosine 5'-phosphate + H2O <=> Xanthosine + Orthophosphate (R02719, EC 3.1.3.5). Catalysed by 5'/3'-nucleotidase: surE.
(S)-Allantoin <=> (R)(-)-Allantoin (R03925, EC 5.1.99.3). Catalysed by allantoin racemase: BBQ_1217.
(S)-Ureidoglycolate <=> Urea + Glyoxylate. (S)-Ureidoglycolate <=> Glyoxylate + Urea (R00776, EC 4.3.2.3). Catalysed by ureidoglycolate lyase: BBQ_361, BBQ_1222; ureidoglycolate lyase: BBQ_5404, BBQ_3986.
Urea => HCO3- + Ammonia. Urea + 2 H2O <=> HCO3- + 2 Ammonia (R13420, EC 3.5.1.5). Catalysed by urease subunit alpha: ureC (BBQ_654); urease subunit beta: ureB (BBQ_655); urease subunit gamma: ureA (BBQ_656).
Carbamoyl phosphate => HCO3- + Ammonia. ATP + Ammonia + HCO3- <=> ADP + Carbamoyl phosphate + H2O (R00150, EC 2.7.2.2). Catalysed by carbamate kinase: arcC (BBQ_1605).
P1,P4-Bis(5'-adenosyl)tetraphosphate => ADP. P1,P4-Bis(5'-adenosyl)tetraphosphate + H2O <=> 2 ADP (R00125, EC 3.6.1.41). Catalysed by bis(5'-nucleosyl)-tetraphosphatase (symmetrical): apaH (BBQ_626).
ATP => 3',5'-Cyclic AMP. ATP <=> 3',5'-Cyclic AMP + Diphosphate (R00089, EC 4.6.1.1). Catalysed by adenylate cyclase: BBQ_2723.
3',5'-Cyclic AMP => AMP. 3',5'-Cyclic AMP + H2O <=> AMP (R00191, EC 3.1.4.53). Catalysed by 3',5'-cyclic-AMP phosphodiesterase: BBQ_2151.
ATP => dATP. ATP + Formate <=> dATP + CO2 + H2O (R11634, EC 1.1.98.6). Catalysed by ribonucleoside-triphosphate reductase (formate): nrdD (BBQ_956).
Guanine => GMP. GMP + Diphosphate <=> Guanine + 5-Phospho-alpha-D-ribose 1-diphosphate (R01229, EC 2.4.2.8). Catalysed by hypoxanthine phosphoribosyltransferase: BBQ_307.
dGTP => dGMP. dGTP + H2O <=> dGMP + Diphosphate (R01855, EC 3.6.1.-). Catalysed by XTP/dITP diphosphohydrolase: rdgB (BBQ_733).
dGMP <=> Deoxyguanosine. dGMP + H2O <=> Deoxyguanosine + Orthophosphate (R01968, EC 3.1.3.5). Catalysed by 5'/3'-nucleotidase: surE.
dGMP <=> dGDP. ATP + dGMP <=> ADP + dGDP (R02090, EC 2.7.4.8). Catalysed by guanylate kinase: gmk.
N6-Succino-2-amino-2'-deoxyadenylate => dZMP. N6-Succino-2-amino-2'-deoxyadenylate <=> dZMP + Fumarate (R12851, EC 4.3.2.2). Catalysed by adenylosuccinate lyase: purB.
dZMP => dZDP. dZMP + ATP <=> dZDP + ADP (R12852, EC 2.7.4.8). Catalysed by guanylate kinase: gmk.
dZDP => dZTP. dZDP + ATP <=> dZTP + ADP (R12853, EC 2.7.4.6). Catalysed by nucleoside-diphosphate kinase: BBQ_1380.
dGTP => Deoxyguanosine. dGTP + H2O <=> Deoxyguanosine + Triphosphate (R01856, EC 3.1.5.1). Catalysed by dGTPase: dgt (BBQ_127).
GTP => Guanosine 3'-diphosphate 5'-triphosphate. ATP + GTP <=> AMP + Guanosine 3'-diphosphate 5'-triphosphate (R00429, EC 2.7.6.5). Catalysed by GTP pyrophosphokinase: BBQ_1814; GTP diphosphokinase / guanosine-3',5'-bis(diphosphate) 3'-diphosphatase: BBQ_738.
Guanosine 3'-diphosphate 5'-triphosphate <=> Guanosine 3',5'-bis(diphosphate). Guanosine 3'-diphosphate 5'-triphosphate + H2O <=> Guanosine 3',5'-bis(diphosphate) + Orthophosphate (R03409, EC 3.6.1.11, 3.6.1.40). Catalysed by exopolyphosphatase / guanosine-5'-triphosphate,3'-diphosphate pyrophosphatase: BBQ_2075.
Guanosine 3',5'-bis(diphosphate) <=> GDP. Guanosine 3',5'-bis(diphosphate) + H2O <=> GDP + Diphosphate (R00336, EC 3.1.7.2). Catalysed by GTP diphosphokinase / guanosine-3',5'-bis(diphosphate) 3'-diphosphatase: BBQ_738.
GTP => 3',5'-Cyclic GMP. GTP <=> 3',5'-Cyclic GMP + Diphosphate (R00434, EC 4.6.1.1). Catalysed by adenylate cyclase: BBQ_2723.
GTP => dGTP. GTP + Formate <=> dGTP + CO2 + H2O (R11633, EC 1.1.98.6). Catalysed by ribonucleoside-triphosphate reductase (formate): nrdD.
IDP <=> ITP. ATP + IDP <=> ADP + ITP (R00722, EC 2.7.4.6). Catalysed by nucleoside-diphosphate kinase: BBQ_1380.
ITP => IMP. ITP + H2O <=> IMP + Diphosphate (R00720, EC 3.6.1.66). Catalysed by XTP/dITP diphosphohydrolase: rdgB.
ADP-ribose => D-Ribose 5-phosphate. ADP-ribose + H2O <=> AMP + D-Ribose 5-phosphate (R01054, EC 3.6.1.13, 3.6.1.-). Catalysed by ADP-ribose diphosphatase: BBQ_2232.
alpha-D-Ribose 1-phosphate <=> D-Ribose 5-phosphate (R01057, EC 5.4.2.2). Catalysed by phosphomannomutase / phosphoglucomutase: BBQ_647.
XTP => Xanthosine 5'-phosphate. XTP + H2O <=> Xanthosine 5'-phosphate + Diphosphate (R02720, EC 3.6.1.66). Catalysed by XTP/dITP diphosphohydrolase: rdgB.
dIDP <=> dITP. ATP + dIDP <=> ADP + dITP (R03530, EC 2.7.4.6). Catalysed by nucleoside-diphosphate kinase: BBQ_1380.
dITP => 2'-Deoxyinosine 5'-phosphate. dITP + H2O <=> 2'-Deoxyinosine 5'-phosphate + Diphosphate (R03531, EC 3.6.1.66). Catalysed by XTP/dITP diphosphohydrolase: rdgB.
2',3'-Cyclic AMP => 3'-AMP. 2',3'-Cyclic AMP + H2O <=> 3'-AMP (R03537, EC 3.1.4.16). Catalysed by 2',3'-cyclic-nucleotide 2'-phosphodiesterase / 3'-nucleotidase: cpdB (BBQ_3009).
3'-AMP => Adenosine. 3'-AMP + H2O <=> Adenosine + Orthophosphate (R01562, EC 3.1.3.6). Catalysed by 2',3'-cyclic-nucleotide 2'-phosphodiesterase / 3'-nucleotidase: cpdB; 5'/3'-nucleotidase: surE.
2',3'-Cyclic GMP => Guanosine 3'-phosphate. 2',3'-Cyclic GMP + H2O <=> Guanosine 3'-phosphate (R05135, EC 3.1.4.16). Catalysed by 2',3'-cyclic-nucleotide 2'-phosphodiesterase / 3'-nucleotidase: cpdB.
Guanosine 3'-phosphate => Guanosine. Guanosine 3'-phosphate + H2O <=> Guanosine + Orthophosphate (R02148, EC 3.1.3.6). Catalysed by 2',3'-cyclic-nucleotide 2'-phosphodiesterase / 3'-nucleotidase: cpdB; 5'/3'-nucleotidase: surE.
Sulfate => Adenylyl sulfate. ATP + Sulfate <=> Diphosphate + Adenylyl sulfate (R00529, EC 2.7.7.4). Catalysed by sulfate adenylyltransferase subunit 1: cysN (BBQ_2486); sulfate adenylyltransferase subunit 2: BBQ_1115, cysD (BBQ_2487).
Adenylyl sulfate => 3'-Phosphoadenylyl sulfate. ATP + Adenylyl sulfate <=> ADP + 3'-Phosphoadenylyl sulfate (R00509, EC 2.7.1.25). Catalysed by adenylylsulfate kinase: cysC (BBQ_1099), BBQ_1544, cysC (BBQ_963), cysC (BBQ_4203).

This pathway is Purine metabolism - Burkholderia pseudomallei MSHR511.
KEGG pathway bpsm00230
Class: Metabolism > Nucleotide metabolism

Modules complete in this genome:
De novo purine biosynthesis, PRPP + glutamine => IMP (M00048)
Adenine ribonucleotide biosynthesis, IMP => ADP,ATP (M00049)
Guanine ribonucleotide biosynthesis, IMP => GDP,GTP (M00050)
Deoxyribonucleotide biosynthesis, ADP/GDP/CDP/UDP => dATP/dGTP/dCTP/dUTP (M00053)
PRPP biosynthesis, ribose-5P => PRPP (M00005)
Guanine ribonucleotide degradation, GMP => Urate (M00959)
Adenine ribonucleotide degradation, AMP => Urate (M00958)
